1307.4627 (emmamglass/PATHGENN): Thiamine metabolism
Organism: Streptococcus suis
8 reactions and 7 genes.
The model file names no subsystems; reactions are grouped by the subsystem or pathway that their identifiers have in BiGG, VMH, KEGG or MetaCyc, so a group may be only a fragment of its pathway.
Gene identifiers with a prefix, such as ssb:SSUBM407_1145, appear to be sequence matches in KEGG and can belong to other species.

1. Hydroxyethylthiazole Kinase (rxn31983_c), EC 2.7.1.50
   4-Methyl-5--2-hydroxyethyl-thiazole + ATP <=> ADP + H+ + 4-Methyl-5--2-phosphoethyl-thiazole  (cytosol)
   Genes: ssb:SSUBM407_1145

2. Tmp-Ppase (rxn29006_c), EC 2.5.1.3
   4-Methyl-5--2-phosphoethyl-thiazole + 4-Amino-2-methyl-5-diphosphomethylpyrimidine + H+ <=> Thiamine phosphate + PPi  (cytosol)
   Genes: ssb:SSUBM407_1144 or sxl:SXYLSMQ121_0825

3. Rxnqt-4191.D (rxn33098_c), EC 3.1.3.-, 3.1.3.100, 3.1.3.2
   H2O + Thiamine phosphate => Phosphate + H+ + Thiamin  (cytosol)
   Genes: psuu:Psuf_007680 or sst:SSUST3_1852

4. Thiamine Pyrophosphokinase (rxn32226_c), EC 2.7.6.2
   Thiamin + ATP <=> TPP + AMP + H+  (cytosol)
   Genes: ssut:TL13_1802

5. Thiamin Diphosphate Phosphohydrolase (rxn31790_c), EC 3.6.1.15
   H2O + TPP <=> Phosphate + H+ + Thiamine phosphate  (cytosol)
   Genes: psuu:Psuf_007680 or sst:SSUST3_1852

6. Thiamin Monophosphate Phosphohydrolase (rxn01539_c), EC 3.1.3.-, 3.1.3.100, 3.1.3.2
   Phosphate + H+ + Thiamin => H2O + Thiamine phosphate  (cytosol)

7. Hydroxymethylpyrimidine Kinase (Phosphorylating) (rxn28046_c), EC 2.7.1.49
   Toxopyrimidine + ATP <=> ADP + H+ + 4-Amino-5-phosphomethyl-2-methylpyrimidine  (cytosol)
   Genes: ssb:SSUBM407_1146

8. Hydroxymethylpyrimidine Phosphokinase (rxn28109_c), EC 2.7.4.7
   4-Amino-5-phosphomethyl-2-methylpyrimidine + ATP <=> ADP + 4-Amino-2-methyl-5-diphosphomethylpyrimidine  (cytosol)
   Genes: ssb:SSUBM407_1146